One subsystem of KBase model GCF_000334405.1, a genome-scale metabolic model of Blattabacterium sp. (Blatta orientalis) str. Tarazona: 6 reactions and 3 genes.
The model file names no subsystems; reactions are grouped by the subsystem or pathway that their identifiers have in BiGG, VMH, KEGG or MetaCyc, so a group may be only a fragment of its pathway.

- L-2-Amino-6-oxopimelate -> H2O + H+ + tetrahydrodipicolinate in the cytosol. rxn03012 (EC 3.5.99.-), no gene assigned.
- ATP + meso-2,6-Diaminopimelate + UDP-N-acetylmuramoyl-L-alanyl-D-glutamate -> ADP + Phosphate + H+ + UDP-N-acetylmuramoyl-L-alanyl-D-gamma-glutamyl-meso-2-6-diaminopimelate in the cytosol. UDP-N-acetylmuramoyl-L-alanyl-D-glutamate:(L)-meso-2,6-diaminoheptanedioate gamma-ligase (ADP-forming) (EC 6.3.2.13), encoded by BLBBOR_RS01930.
- ATP + Ala-Ala + UDP-N-acetylmuramoyl-L-alanyl-D-gamma-glutamyl-meso-2-6-diaminopimelate -> ADP + Phosphate + H+ + UDP-N-acetylmuramoyl-L-alanyl-D-glutamyl-6-carboxy-L-lysyl-D-alanyl- D-alanine in the cytosol. UDP-N-acetylmuramoyl-L-alanyl-D-glutamyl-meso-2,6-diaminoheptanedioate:D-alanyl-D-alanine ligase(ADP-forming) (EC 6.3.2.10, 6.3.2.15), no gene assigned.
- H+ + meso-2,6-Diaminopimelate -> CO2 + L-Lysine in the cytosol. meso-2,6-diaminoheptanedioate carboxy-lyase (L-lysine-forming) (EC 4.1.1.20), encoded by BLBBOR_RS01635.
- CoA + N-Succinyl-L-2-amino-6-oxopimelate -> H2O + Succinyl-CoA + tetrahydrodipicolinate in the cytosol. Succinyl-CoA:2,3,4,5-tetrahydropyridine-2,6-dicarboxylate N-succinyltransferase (EC 2.3.1.117), encoded by BLBBOR_RS02320.
- NADPH + H+ + Dihydrodipicolinate -> NADP + tetrahydrodipicolinate in the cytosol. 2,3,4,5-Tetrahydrodipicolinate:NADP+ oxidoreductase (EC 1.3.1.26), no gene assigned.

Genes: BLBBOR_RS01930, BLBBOR_RS01635, BLBBOR_RS02320

Subsystem: Lysine biosynthesis